AGORA2 Streptococcus pneumoniae R6: Glutamate metabolism
Organism: Streptococcus pneumoniae R6
5 reactions and 4 genes.

1. glutamate racemase (GLUR), EC 5.1.1.3
   D-Glutamate <=> L-glutamate  (cytosol)
   Genes: 171101.6.1834.peg

2. L-Alanine Transaminase (ALATA_L), EC 2.6.1.2
   2-Oxoglutarate + L-alanine <=> L-glutamate + Pyruvate  (cytosol)
   Genes: 171101.6.1950.peg

3. Glutamine Synthetase (GLNS), EC 6.3.1.2
   ATP + L-glutamate + Ammonium => ADP + L-glutamine + proton + hydrogenphosphate  (cytosol)
   Genes: 171101.6.490_18.peg

4. L-Glutamate:NADP+ oxidoreductase (transaminating) (GLUOX), EC 1.4.1.13
   2 L-glutamate + Nicotinamide adenine dinucleotide phosphate <=> 2-Oxoglutarate + L-glutamine + proton + Nicotinamide adenine dinucleotide phosphate - reduced  (cytosol)
   Genes: spr1388 and unknown gene

5. 1-pyrroline-5-carboxylate dehydrogenase (P5CD), EC 1.5.1.12
   1-Pyrroline-5-carboxylate + 2 Water + Nicotinamide adenine dinucleotide => L-glutamate + proton + Nicotinamide adenine dinucleotide - reduced  (cytosol)